One subsystem of AGORA2 Bifidobacterium bifidum ATCC 29521, a genome-scale metabolic model of Bifidobacterium bifidum ATCC 29521, version 2.01: 4 reactions and 2 genes.

- Water + 1D-myo-inositol 1-phosphate(2-) => myo-inositol + hydrogenphosphate in the cytosol. Myo-Inositol 1-Phosphatase (EC 3.1.3.25), encoded by BBBF_RS03135. Rhea 27673; KEGG R01185; MetaNetX MNXR101570.
- myo-inositol + Nicotinamide adenine dinucleotide => 2-Inosose + proton + Nicotinamide adenine dinucleotide - reduced in the cytosol. inositol 2 dehydrogenase (EC 1.1.1.18), encoded by BBBF_RS06980. MetaNetX MNXR3109.
- Water + 1D-myo-inositol 3-phosphate(2-) => myo-inositol + hydrogenphosphate in the cytosol. Myo-Inositol 3-Phosphatase (EC 3.1.3.25), encoded by BBBF_RS03135. Rhea 30742; KEGG R01187; MetaNetX MNXR101574.
- Water + 1D-myo-inositol 4-phosphate(2-) => myo-inositol + hydrogenphosphate in the cytosol. Myo-Inositol 4-Phosphatase (EC 3.1.3.25), encoded by BBBF_RS03135. Rhea 30738; KEGG R01186; MetaNetX MNXR101579.

Genes: BBBF_RS06980, BBBF_RS03135

Subsystem: Inositol phosphate metabolism